Cardiolipin Biosynthesis CL(15:0/18:0/18:2(9Z,11Z)/25:0) (SMP0221781)

Organism: Homo sapiens
Category: Metabolite Pathway / Metabolic

Description
Cardiolipin (CL) is an important component of the inner mitochondrial membrane where it constitutes about 20% of the total lipid composition. It is essential for the optimal function of numerous enzymes that are involved in mitochondrial energy metabolism (Wikipedia). Cardiolipin biosynthesis occurs mainly in the mitochondria, but there also exists an alternative synthesis route for CDP-diacylglycerol that takes place in the endoplasmic reticulum. This second route may supplement this pathway. All membrane-localized enzymes are coloured dark green in the image. First, dihydroxyacetone phosphate (or glycerone phosphate) from glycolysis is used by the cytosolic enzyme glycerol-3-phosphate dehydrogenase [NAD(+)] to synthesize sn-glycerol 3-phosphate. Second, the mitochondrial outer membrane enzyme glycerol-3-phosphate acyltransferase esterifies an acyl-group to the sn-1 position of sn-glycerol 3-phosphate to form 1-acyl-sn-glycerol 3-phosphate (lysophosphatidic acid or LPA). Third, the enzyme 1-acyl-sn-glycerol-3-phosphate acyltransferase converts LPA into phosphatidic acid (PA or 1,2-diacyl-sn-glycerol 3-phosphate) by esterifying an acyl-group to the sn-2 position of the glycerol backbone. PA is then transferred to the inner mitochondrial membrane to continue cardiolipin synthesis. Fourth, magnesium-dependent phosphatidate cytidylyltransferase catalyzes the conversion of PA into CDP-diacylglycerol. Fifth, CDP-diacylglycerol--glycerol-3-phosphate 3-phosphatidyltransferase synthesizes phosphatidylglycerophosphate (PGP). Sixth, phosphatidylglycerophosphatase and protein-tyrosine phosphatase dephosphorylates PGP to form phosphatidylglycerol (PG). Last, cardiolipin synthase catalyzes the synthesis of cardiolipin by transferring a phosphatidyl group from a second CDP-diacylglycerol to PG. It requires a divalent metal cation cofactor.

Proteins
Glycerol-3-phosphate dehydrogenase [NAD(+)], cytoplasmic (GPD1, P21695); 1-Acyl-sn-glycerol-3-phosphate acyltransferase epsilon (AGPAT5, Q9NUQ2); Phosphatidate cytidylyltransferase 2 (CDS2, O95674); CDP-diacylglycerol--glycerol-3-phosphate 3-phosphatidyltransferase, mitochondrial (PGS1, Q32NB8); Phosphatidylglycerophosphatase and protein-tyrosine phosphatase 1 (PTPMT1, Q8WUK0); Cardiolipin synthase (CRLS1, Q9UJA2)

Metabolites
CDP-DG(15:0/15:0); Cytidine monophosphate; Cytidine triphosphate; Dihydroxyacetone phosphate; Glycerol 3-phosphate; LysoPA(15:0/0:0); NAD; NADH; Oleoyl-CoA; PA(15:0/15:0); PG(16:0/16:0); PGP(15:0/15:0); Tetradecanoyl-CoA 

Reactions among these elements
1. Dihydroxyacetone phosphate + NADH => Glycerol 3-phosphate + NAD; enzyme: Glycerol-3-phosphate dehydrogenase [NAD(+)], cytoplasmic (GPD1)
2. CDP-DG(15:0/15:0) + Glycerol 3-phosphate => PGP(15:0/15:0) + Cytidine monophosphate; enzyme: CDP-diacylglycerol--glycerol-3-phosphate 3-phosphatidyltransferase, mitochondrial

References
PMID 16678169, PMID 21173190, PMID 22409430, PMID 18238778, PMID 24549054, PMID 7772607, PMID 14702039, PMID 17974005